Cardiolipin Biosynthesis CL(i-14:0/19:0/21:0/23:0) (SMP0245675, PW247431)

Organism: Homo sapiens
Category: Metabolite Pathway / Metabolic

Summary:
Cardiolipin (CL) is an important component of the inner mitochondrial membrane where it constitutes about 20% of the total lipid composition. It is essential for the optimal function of numerous enzymes that are involved in mitochondrial energy metabolism (Wikipedia). Cardiolipin biosynthesis occurs mainly in the mitochondria, but there also exists an alternative synthesis route for CDP-diacylglycerol that takes place in the endoplasmic reticulum. This second route may supplement this pathway. All membrane-localized enzymes are coloured dark green in the image. First, dihydroxyacetone phosphate (or glycerone phosphate) from glycolysis is used by the cytosolic enzyme glycerol-3-phosphate dehydrogenase [NAD(+)] to synthesize sn-glycerol 3-phosphate. Second, the mitochondrial outer membrane enzyme glycerol-3-phosphate acyltransferase esterifies an acyl-group to the sn-1 position of sn-glycerol 3-phosphate to form 1-acyl-sn-glycerol 3-phosphate (lysophosphatidic acid or LPA). Third, the enzyme 1-acyl-sn-glycerol-3-phosphate acyltransferase converts LPA into phosphatidic acid (PA or 1,2-diacyl-sn-glycerol 3-phosphate) by esterifying an acyl-group to the sn-2 position of the glycerol backbone. PA is then transferred to the inner mitochondrial membrane to continue cardiolipin synthesis. Fourth, magnesium-dependent phosphatidate cytidylyltransferase catalyzes the conversion of PA into CDP-diacylglycerol. Fifth, CDP-diacylglycerol--glycerol-3-phosphate 3-phosphatidyltransferase synthesizes phosphatidylglycerophosphate (PGP). Sixth, phosphatidylglycerophosphatase and protein-tyrosine phosphatase dephosphorylates PGP to form phosphatidylglycerol (PG). Last, cardiolipin synthase catalyzes the synthesis of cardiolipin by transferring a phosphatidyl group from a second CDP-diacylglycerol to PG. It requires a divalent metal cation cofactor.

Reactions among these elements:
1. Dihydroxyacetone phosphate + NADH => Glycerol 3-phosphate + NAD; catalyst: Glycerol-3-phosphate dehydrogenase [NAD(+)], cytoplasmic (GPD1)
2. Isotetradecanoyl-CoA + Glycerol 3-phosphate => Coenzyme A + LysoPA(i-14:0/0:0); catalyst: Glycerol-3-phosphate acyltransferase (GPAM)

Proteins:
Glycerol-3-phosphate dehydrogenase [NAD(+)], cytoplasmic (GPD1, P21695); 1-Acyl-sn-glycerol-3-phosphate acyltransferase epsilon (AGPAT5, Q9NUQ2); Phosphatidate cytidylyltransferase 2 (CDS2, O95674); CDP-diacylglycerol--glycerol-3-phosphate 3-phosphatidyltransferase, mitochondrial (PGS1, Q32NB8); Phosphatidylglycerophosphatase and protein-tyrosine phosphatase 1 (PTPMT1, Q8WUK0); Cardiolipin synthase (CRLS1, Q9UJA2); Glycerol-3-phosphate acyltransferase

Genes in the diagram:
GPAM

Metabolites:
Coenzyme A; Cytidine monophosphate; Cytidine triphosphate; Dihydroxyacetone phosphate; Glycerol 3-phosphate; Hydrogen Ion; Isotetradecanoyl-CoA; LysoPA(i-14:0/0:0); NAD; NADH; Nonadecanoyl-CoA; PG(16:0/16:0); Phosphate; Pyrophosphate; Water

References:
PMID 16678169, PMID 21173190, PMID 22409430, PMID 18238778, PMID 16460752, PMID 24549054, PMID 7772607, PMID 14702039, PMID 17974005